Lactobacillus mixtipabuli strain IWT30 (Tjmoutinho/Lactobacillus): Glutathione metabolism
Organism: Secundilactobacillus mixtipabuli
5 reactions and 7 genes.
The model file names no subsystems; reactions are grouped by the subsystem or pathway that their identifiers have in BiGG, VMH, KEGG or MetaCyc, so a group may be only a fragment of its pathway.

1. L-cysteinylglycine dipeptidase, EC 3.4.11.1, 3.4.11.2, 3.4.11.23
   H2O + Cys-Gly ⇌ Glycine + L-Cysteine  (cytosol)
   Genes: (1435342_._4_._peg_._378 or 1435342_._4_._peg_._917) or 1435342_._4_._peg_._1700

2. L-Glutamate:L-cysteine gamma-ligase (ADP-forming), EC 6.3.2.2
   ATP + L-Glutamate + L-Cysteine → ADP + Phosphate + H+ + gamma-Glutamylcysteine  (cytosol)
   Genes: 1435342_._4_._peg_._1148 or 1435342_._4_._peg_._719

3. glutathione gamma-glutamylaminopeptidase, EC 2.3.2.2, 3.4.19.13
   L-Glutamate + Cys-Gly → H2O + GSH  (cytosol)

4. Glutathione:hydrogen-peroxide oxidoreductase, EC 1.11.1.9
   H2O2 + 2 GSH → 2 H2O + Oxidized glutathione  (cytosol)
   Genes: 1435342_._4_._peg_._385 or 1435342_._4_._peg_._385

5. Thiosulfate:thiol sulfurtransferase, EC 2.8.1.3
   2 GSH + H2S2O3 ⇌ H+ + Sulfite + Oxidized glutathione + H2S  (cytosol)
   Genes: 1435342_._4_._peg_._1345